A KEGG organism pathway
Organism: Methylocystis sp. SB2 (Prokaryotes > Bacteria > Alphaproteobacteria > Methylocystis)
Projected from a reference pathway through KEGG orthologs, so not all of it need apply to this organism.
Only part of this genome's gene assignments is listed here.

Genes:
rpoD (LNB28_06665): RNA polymerase primary sigma factor [K03086]
rpoN (LNB28_10235): RNA polymerase sigma-54 factor [K03092]

Name of this pathway: Flagellar assembly - Methylocystis sp. SB2
KEGG pathway mesz02040
Class: Cellular Processes > Cell motility
